NAD Metabolism in an organism or community that the file does not name
Subsystem of SRR9220400.asm1 (Gibbons-Lab/2021_microbiome_course_data), a genome-scale metabolic model of an organism or community that the file does not name. It holds 5 reactions and 6 genes.
The model file names no subsystems; reactions are grouped by the subsystem or pathway that their identifiers have in BiGG, VMH, KEGG or MetaCyc, so a group may be only a fragment of its pathway.

1. Deamino-NAD+ nucleotidohydrolase, EC 3.6.1.22, 3.6.1.9
   Deamino-NAD+ + H2O -> AMP + 2 H+ + Nicotinate D-ribonucleotide  (cytosol)
   Genes: k141_176_11

2. 5'-nucleotidase, EC 3.1.3.-, 3.1.3.5
   H2O + Nicotinate D-ribonucleotide -> Nicotinate D-ribonucleoside + Phosphate  (cytosol)
   Genes: k141_108_258 or k141_154_14 or k141_71_111

3. Nicotinate-mononucleotide adenylyltransferase, EC 6.3.5.1
   ATP + Deamino-NAD+ + L-Glutamine + H2O -> AMP + L-Glutamate + H+ + NAD+ + Diphosphate  (cytosol)
   Genes: k141_130_129

4. Nicotinamide ribonucleotide phosphohydrolase, EC 3.1.3.-, 3.1.3.5
   H2O + NMN -> Phosphate + N Ribosylnicotinamide  (cytosol)
   Genes: k141_108_258 or k141_154_14 or k141_71_111

5. Purine nucleoside phosphorylase, EC 2.4.2.1
   Phosphate + N Ribosylnicotinamide <-> H+ + Nicotinamide + Alpha-D-Ribose 1-phosphate  (cytosol)
   Genes: k141_139_145

Genes: k141_176_11, k141_130_129, k141_108_258, k141_154_14, k141_71_111, k141_139_145